One subsystem of AGORA2 Acinetobacter junii SH205, a genome-scale metabolic model of Acinetobacter junii SH205, version 2.01: 9 reactions and 8 genes.

reaction | equation | compartment | EC | gene rule | PMID
acetyl-CoA C-acyltransferase (butanoyl-CoA) (r) | Acetyl-CoA + Butanoyl-CoA <=> 3-Oxohexanoyl-CoA + Coenzyme A | cytosol | 2.3.1.16 | 575587.3.peg.1177 or 575587.3.peg.1177 or 575587.3.peg.1188 or 575587.3.peg.2363 or 575587.3.peg.2363 or 575587.3.peg.525 or 575587.3.peg.525 or 575587.3.peg.835 | -
acetyl-CoA C-acyltransferase (hexanoyl-CoA) (r) | Acetyl-CoA + Hexanoyl-CoA (n-C6:0CoA) <=> 3-Oxooctanoyl-CoA + Coenzyme A | cytosol | 2.3.1.16 | 575587.3.peg.1177 or 575587.3.peg.2363 or 575587.3.peg.525 | -
acetyl-CoA C-acyltransferase (octanoyl-CoA) (r) | Acetyl-CoA + Octanoyl-CoA (n-C8:0CoA) <=> 3-Oxodecanoyl-CoA + Coenzyme A | cytosol | 2.3.1.16 | 575587.3.peg.1177 or 575587.3.peg.2363 or 575587.3.peg.525 | -
acetyl-CoA C-acyltransferase (decanoyl-CoA) (r) | Acetyl-CoA + Decanoyl-CoA (n-C10:0CoA) <=> 3-Oxododecanoyl-CoA + Coenzyme A | cytosol | 2.3.1.16 | 575587.3.peg.1177 or 575587.3.peg.2363 or 575587.3.peg.525 | -
acetyl-CoA C-acyltransferase (dodecanoyl-CoA) (r) | Acetyl-CoA + Dodecanoyl-CoA (n-C12:0CoA) <=> 3-Oxotetradecanoyl-CoA + Coenzyme A | cytosol | 2.3.1.16 | 575587.3.peg.1177 or 575587.3.peg.2363 or 575587.3.peg.525 | -
acetyl-CoA C-acyltransferase (tetradecanoyl-CoA) (r) | Acetyl-CoA + Tetradecanoyl-CoA (n-C14:0CoA) <=> 3-oxopalmitoyl-CoA(4-) + Coenzyme A | cytosol | 2.3.1.16 | 575587.3.peg.1177 or 575587.3.peg.2363 or 575587.3.peg.525 | -
Acetyl Coenzyme A Carboxylase | Acetyl-CoA + ATP + Bicarbonate => ADP + proton + Malonyl-CoA + hydrogenphosphate | cytosol | 6.4.1.2 | 575587.3.peg.1628 | -
Malonyl Coenzyme A-Acp Transacylase | acyl carrier protein + Malonyl-CoA <=> Coenzyme A + Malonyl-[acyl-carrier protein] | cytosol | 2.3.1.85 | 575587.3.peg.1606 | -
Acetyl Coenzyme A Acp Transacylase | acyl carrier protein + Acetyl-CoA <=> Acetyl-ACP + Coenzyme A | cytosol | 2.3.1.38 | 575587.3.peg.1073 | -

Genes: 575587.3.peg.1177, 575587.3.peg.1188, 575587.3.peg.2363, 575587.3.peg.525, 575587.3.peg.835, 575587.3.peg.1628, 575587.3.peg.1073, 575587.3.peg.1606

Subsystem: Fatty acid oxidation